One subsystem of Pseudomonas_syringae_pv__syringae_B728a_SEED_model (roschlec/phdproject), a genome-scale metabolic model of Pseudomonas syringae: 5 reactions and 8 genes.
The model file names no subsystems; reactions are grouped by the subsystem or pathway that their identifiers have in BiGG, VMH, KEGG or MetaCyc, so a group may be only a fragment of its pathway.

1. 3 Sulfo L alanine carboxy lyase taurine forming, EC 4.1.1.-, 4.1.1.15, 4.1.1.29
   H+ + L-Cysteate <-> CO2 + Taurine  (cytosol_0)
   Genes: fig|205918.64.peg.4334 or fig|205918.64.peg.2582

2. L-arginine:taurine amidinotransferase, EC 2.1.4.1
   L-Arginine + Taurine <-> Ornithine + Taurocyamine  (cytosol_0)
   Genes: fig|205918.64.peg.1932

3. Taurine, 2-oxoglutarate:O2 oxidoreductase (sulfite-forming), EC 1.14.11.17
   O2 + 2-Oxoglutarate + Taurine -> CO2 + Succinate + Sulfite + Aminoacetaldehyde  (cytosol_0)
   Genes: fig|205918.64.peg.1813 or fig|205918.64.peg.4402 or fig|205918.64.peg.338

4. acetyl phosphate sulfite S acetyltransferase acyl phosphate hydrolysing 2 oxoethyl forming, EC 2.3.3.15
   Phosphate + Sulfoacetaldehyde <-> Sulfite + Acetylphosphate  (cytosol_0)
   Genes: fig|205918.64.peg.2100

5. acetyl CoA phosphate acetyltransferase, EC 2.3.1.8
   Phosphate + Acetyl-CoA <-> CoA + Acetylphosphate  (cytosol_0)
   Genes: fig|205918.64.peg.1016

Subsystem: Taurine and hypotaurine metabolism